Folate transport and metabolism - Mannheimia haemolytica D174
KEGG pathway mhao04981
Organism: Mannheimia haemolytica D174 (Prokaryotes > Bacteria > other Gammaproteobacteria > Mannheimia)
The steps and any description are KEGG's general ones. This genome's genes are matched to them by orthology.
Class: Organismal Systems > Digestive system

Genes
- J451_05655: hypothetical protein [K01934; EC 6.3.3.2]
- J451_13145: diacylglycerol kinase [K00287; EC 1.5.1.3]
- J451_05105: serine hydroxymethyltransferase [K00600; EC 2.1.2.1]
- J451_05870: thymidylate synthase [K00560; EC 2.1.1.45]
- metH (J451_11270): B12-dependent methionine synthase [K00548; EC 2.1.1.13]
